Sulfur metabolism in Acinetobacter baumannii AB 2009 04 02 7
Subsystem of AGORA2 Acinetobacter baumannii AB 2009 04 02 7, a genome-scale metabolic model of Acinetobacter baumannii AB 2009 04 02 7, version 2.01. It holds 8 reactions and 12 genes.

reaction | equation | compartment | EC | gene rule | PMID
APSRmq: Adenosine phosphosulfate reductase (Menaquinol) | Menaquinol 8 + Phosphoadenosine phosphosulfate -> 2 H+ + Menaquinone 8 + adenosine 3,5-bismonophosphate(4-) + Sulfite | cytosol | 1.8.4.8 | 1221264.3.1349_12.peg or 1221264.3.2310_12.peg | -
AMPSO3OX: AMP,sulfite:(FAD) oxidoreductase | AMP + FAD + 2 H+ + Sulfite <-> 5-adenylyl sulfate(2-) + FADH2 | cytosol | 1.8.99.2 | B760_RS0109390 and B760_RS0109395 | -
SULRi: sulfite reductase (NADPH2) | 5 H+ + 3 NADPH + Sulfite -> 3 H2O + Hydrogen sulfide + 3 NADP+ | cytosol | 1.8.1.2 | 1221264.3.1684_14.peg | -
SADT2: Sulfate adenyltransferase | ATP + GTP + H2O + sulfate -> 5-adenylyl sulfate(2-) + GDP + phosphate + Diphosphate | cytosol | 2.7.7.4 | B760_RS0117180 and B760_RS0117175 | -
TAUDO: Taurine dioxygenase | 2-Oxoglutarate + O2 + Taurine -> Aminoacetaldehyde + CO2 + H+ + Sulfite + Succinate | cytosol | 1.14.11.17 | B760_RS0101885 | -
TFMO2: FMN-dependent monooxygenase taurine | Reduced FMN + O2 + Taurine -> Aminoacetaldehyde + FMN + H2O + H+ + Sulfite | cytosol | - | B760_RS0107865 | -
PAAMOR: AMP,sulfite:thioredoxin-disulfide oxidoreductase(adenosine-5-phosphosulfate-forming) | H2O + Phosphoadenosine phosphosulfate + Reduced thioredoxin -> AMP + 2 H+ + phosphate + Sulfite + Oxidized thioredoxin | cytosol | 1.8.4.10 | (B760_RS0107085 or B760_RS0111980) and B760_RS0107085 | -
TRDRr: Thioredoxin reductase (EC 1.8.1.9) | H+ + NADPH + Oxidized thioredoxin <-> NADP+ + Reduced thioredoxin | cytosol | 1.8.1.9 | B760_RS0111025 | -

Genes: B760_RS0109390, B760_RS0109395, 1221264.3.1349_12.peg, 1221264.3.2310_12.peg, B760_RS0107085, B760_RS0111980, B760_RS0117180, B760_RS0117175, 1221264.3.1684_14.peg, B760_RS0101885, B760_RS0107865, B760_RS0111025